One subsystem of AAA041L13Balanced (celawson87/reverseEcology), a genome-scale metabolic model of an organism or community that the file does not name: 3 reactions and 2 genes.

1. Butanoyl-CoA:(acceptor) 2,3-oxidoreductase, EC 1.3.1.44, 1.3.99.2
   NAD + Butyryl-CoA → H+ + Crotonyl-CoA + NADH  (cytoplasm)
   Genes: kb|g.236169.CDS.1263 or kb|g.236169.CDS.490

2. 2-Methylpropanoyl-CoA:oxygen 2,3-oxidoreductase, EC 1.3.99.2
   2 Isobutyryl-CoA + O2 → 2 H2O + 2 Methacrylyl-CoA  (cytoplasm)
   Genes: kb|g.236169.CDS.1263 or kb|g.236169.CDS.490

3. (S)-2-methylbutanoyl-CoA:oxygen 2,3-oxidoreductase, EC 1.3.99.2
   O2 + 2 2-Methylbutyryl-CoA → 2 H2O + 2 Tiglyl-CoA  (cytoplasm)
   Genes: kb|g.236169.CDS.1263 or kb|g.236169.CDS.490

Genes: kb|g.236169.CDS.1263, kb|g.236169.CDS.490

Subsystem: Isobutyryl-CoA to Propionyl-CoA Module|Isoleucine degradation|Acetone Butanol Ethanol Synthesis|Acetyl-CoA fermentation to Butyrate|Valine degradation